Lysine biosynthesis in Yarrowia lipolytica
Subsystem of Genome-scale model of Yarrowia lipolytica W29 (yhong075-sketch/iyali26_gem), a genome-scale metabolic model of Yarrowia lipolytica. It holds 9 reactions and 10 genes.

reaction | equation | compartment | EC | gene rule | PMID
2-aminoadipate transaminase | 2-oxoadipic acid + L-glutamate + 2 H+_p+1 ⇌ 2-oxoglutarate + L-2-aminoadipate | cytoplasm | 2.6.1.39, 2.6.1.57 | COBRAProtein18 [YALI1E10210g] or YALI1_E24922g [YALI1E24922g] or YALI1_E34072g [YALI1E34072g] | -
saccharopine dehydrogenase (NAD, L-lysine forming) | H2O + NAD + L-saccharopine + H+_p+1 ⇌ 2-oxoglutarate + NADH + L-lysine | cytoplasm | 1.5.1.7 | COBRAProtein615 [YALI1B20289g] | -
L-aminoadipate-semialdehyde dehydrogenase (NADPH) | H+_p+1 + NADPH + L-2-aminoadipate ⇌ H2O + NADP(+)_C21H28N7O17P3 + L-allysine | cytoplasm | 1.2.1.31 | COBRAProtein463 [YALI1E07676g] and COBRAProtein464 [YALI1E11510g] | -
saccharopine dehydrogenase (NADP, L-glutamate forming) | H+_p+1 + NADPH + L-glutamate + L-allysine ⇌ H2O + NADP(+)_C21H28N7O17P3 + L-saccharopine | cytoplasm | 1.5.1.10 | YALI1_D29481g [YALI1D29481g] | -
homocitrate synthase | acetyl-CoA + 2-oxoglutarate + H2O → CoA + homocitrate | nucleus | 2.3.3.14 | COBRAProtein421 [YALI1F38776g] | -
homocitrate synthase | H2O + acetyl-CoA + 2-oxoglutarate → CoA + homocitrate | mitochondria | 2.3.3.14 | COBRAProtein421 [YALI1F38776g] | -
2-methylcitrate dehydratase | homocitrate ⇌ H2O + but-1-ene-1,2,4-tricarboxylic acid + 3 H+_p+1 | mitochondria | 4.2.1.114, 4.2.1.36 | COBRAProtein33 [YALI1E03387g] | -
homoacontinate hydratase | H2O + but-1-ene-1,2,4-tricarboxylic acid + 3 H+_p+1 ⇌ homoisocitrate | mitochondria | 4.2.1.36 | COBRAProtein33 [YALI1E03387g] | -
homoisocitrate dehydrogenase | NAD + homoisocitrate → 2 H+_p+1 + NADH + CO2 + 2-oxoadipic acid | mitochondria | 1.1.1.87 | YALI1_D13238g [YALI1D13238g] | -

Genes: COBRAProtein18, YALI1_E24922g, YALI1_E34072g, COBRAProtein33, COBRAProtein421, YALI1_D13238g, COBRAProtein615, YALI1_D29481g, COBRAProtein463, COBRAProtein464